EMBL GEMs Bacteroides pyogenes JCM 10003: Aromatic Compound degradation
Organism: Bacteroides pyogenes JCM 10003
5 reactions.
The model file names no subsystems; reactions are grouped by the subsystem or pathway that their identifiers have in BiGG, VMH, KEGG or MetaCyc, so a group may be only a fragment of its pathway.

reaction | equation | compartment | EC | gene rule | PMID
Benzylsuccinyl-CoA dehydrogenase | FADH2 + E-Phenylitaconyl-CoA → FAD + Benzylsuccinyl-CoA | cytosol | - | - | -
Benzylsuccinate CoA-transferase | Succinyl-CoA + Benzylsuccinate ⇌ Succinate + Benzylsuccinyl-CoA | cytosol | 2.8.3.15 | - | -
Benzylsuccinate synthase | Fumarate + Toluene ⇌ Benzylsuccinate | cytosol | 4.1.99.11 | - | -
Phenylitaconyl-CoA hydratase | H2O + E-Phenylitaconyl-CoA ⇌ (Hydroxymethylphenyl)succinyl-CoA | cytosol | 4.2.1.- | - | -
2-[hydroxy(phenyl)methyl]-succinyl-CoA dehydrogenase | NAD+ + (Hydroxymethylphenyl)succinyl-CoA ⇌ H+ + NADH + O-Succinylbenzoyl-CoA | cytosol | - | - | -